Cardiolipin Biosynthesis CL(20:5(5Z,8Z,11Z,14Z,17Z)/18:1(9Z)/16:0/16:0) (SMP0700125)

Organism: Rattus norvegicus
Category: Metabolite Pathway / Metabolic
Propagated by homology from SMP0241069

Summary
Cardiolipin (CL) is an important component of the inner mitochondrial membrane where it constitutes about 20% of the total lipid composition. It is essential for the optimal function of numerous enzymes that are involved in mitochondrial energy metabolism (Wikipedia). Cardiolipin biosynthesis occurs mainly in the mitochondria, but there also exists an alternative synthesis route for CDP-diacylglycerol that takes place in the endoplasmic reticulum. This second route may supplement this pathway. All membrane-localized enzymes are coloured dark green in the image. First, dihydroxyacetone phosphate (or glycerone phosphate) from glycolysis is used by the cytosolic enzyme glycerol-3-phosphate dehydrogenase [NAD(+)] to synthesize sn-glycerol 3-phosphate. Second, the mitochondrial outer membrane enzyme glycerol-3-phosphate acyltransferase esterifies an acyl-group to the sn-1 position of sn-glycerol 3-phosphate to form 1-acyl-sn-glycerol 3-phosphate (lysophosphatidic acid or LPA). Third, the enzyme 1-acyl-sn-glycerol-3-phosphate acyltransferase converts LPA into phosphatidic acid (PA or 1,2-diacyl-sn-glycerol 3-phosphate) by esterifying an acyl-group to the sn-2 position of the glycerol backbone. PA is then transferred to the inner mitochondrial membrane to continue cardiolipin synthesis. Fourth, magnesium-dependent phosphatidate cytidylyltransferase catalyzes the conversion of PA into CDP-diacylglycerol. Fifth, CDP-diacylglycerol--glycerol-3-phosphate 3-phosphatidyltransferase synthesizes phosphatidylglycerophosphate (PGP). Sixth, phosphatidylglycerophosphatase and protein-tyrosine phosphatase dephosphorylates PGP to form phosphatidylglycerol (PG). Last, cardiolipin synthase catalyzes the synthesis of cardiolipin by transferring a phosphatidyl group from a second CDP-diacylglycerol to PG. It requires a divalent metal cation cofactor.

References
PMID 15057822, PMID 22673903, PMID 15489334, PMID 15632090